Path2Models BMID000000140645: Phenylpropanoid biosynthesis
Organism: Bacillus pumilus (strain SAFR-032)
2 reactions and 1 gene.
The model assigns no subsystems; reactions are grouped by the KEGG pathway of their KEGG reaction, so a group may be only a fragment of its pathway. Arrows are two-way because the pipeline did not curate directions.

1. beta-D-Glucosyl-2-coumarinate glucohydrolase, EC 3.2.1.21
   H2O + cis-beta-D-glucosyl-2-hydroxycinnamate ⇌ cis-2-coumarate + D-glucopyranose  (intracellular)
   Genes: BPUM_RS17525 [BPUM_3538]
   KEGG R04998

2. R04999
   H2O + coumarin ⇌ H(+) + cis-2-coumarate  (intracellular)
   KEGG R04999